One subsystem of Lahtvee2016 - Automatically generated model for S. cerevisiae - tmp36_1 (BioModels MODEL1511100025), a genome-scale metabolic model of Saccharomyces cerevisiae: 11 reactions.

1. Branched-chain-amino-acid aminotransferase, cytosolic, EC 2.6.1.42
   L-glutamate + 3-methyl-2-oxopentanoate ⇌ 2-oxoglutarate + L-isoleucine  (cytosol)

2. Branched-chain-amino-acid aminotransferase, cytosolic, EC 2.6.1.42
   (R)-3-methyl-2-oxobutanoate + L-glutamate ⇌ L-valine + 2-oxoglutarate  (cytosol)

3. Branched-chain-amino-acid aminotransferase, cytosolic, EC 2.6.1.42
   L-glutamate + 4-methyl-2-oxopentanoate ⇌ 2-oxoglutarate + L-leucine  (cytosol)

4. 3-isopropylmalate dehydrogenase, EC 1.1.1.85
   NAD(+) + 2-isopropylmalate → NADH + 4-methyl-2-oxopentanoate + CO2  (cytosol)

5. Acetolactate synthase catalytic subunit, mitochondrial, EC 2.2.1.6
   pyruvate + 2-oxobutanoate → acetohydroxybutyrate + CO2  (mitochondria)

6. Ketol-acid reductoisomerase, mitochondrial, EC 1.1.1.86
   NADPH + acetohydroxybutyrate → NADP(+) + (2R,3R)-2,3-dihydroxy-3-methylpentanoate  (mitochondria)

7. Dihydroxy-acid dehydratase, mitochondrial, EC 4.2.1.9
   (2R,3R)-2,3-dihydroxy-3-methylpentanoate → 3-methyl-2-oxopentanoate + H2O  (mitochondria)

8. Acetolactate synthase catalytic subunit, mitochondrial, EC 2.2.1.6
   2 pyruvate → 2-acetolactate + CO2  (mitochondria)

9. Ketol-acid reductoisomerase, mitochondrial, EC 1.1.1.86
   NADPH + 2-acetolactate → NADP(+) + (R)-3-hydroxy-3-methyl-2-oxobutanoate  (mitochondria)

10. Dihydroxy-acid dehydratase, mitochondrial, EC 4.2.1.9
   (R)-3-hydroxy-3-methyl-2-oxobutanoate → (R)-3-methyl-2-oxobutanoate + H2O  (mitochondria)

11. 2-isopropylmalate synthase, EC 2.3.3.13
   acetyl-CoA + (R)-3-methyl-2-oxobutanoate + H2O → CoA + 2-isopropylmalate  (mitochondria)

Subsystem: Branched chain amino acid metabolism (valine, leucine, and isoleucine)